# Nitrogen cycle - Bartonella apihabitans
KEGG pathway bapa01310
Organism: Bartonella apihabitans (Prokaryotes > Bacteria > Alphaproteobacteria > Bartonella)
Projected from a reference pathway through KEGG orthologs, so not all of it need apply to this organism.
Class: Pathway map

Dissimilatory nitrate reduction, nitrate => ammonia (module M00530, partly present):
Step 1: Nitrate => Nitrite. Nitrite + Acceptor + H2O <=> Nitrate + Reduced acceptor (R00798, EC 1.7.99.-). Catalysed by nitrate reductase / nitrite oxidoreductase, alpha subunit: BBC0178_003590; nitrate reductase / nitrite oxidoreductase, beta subunit: BBC0178_003580; nitrate reductase gamma subunit: BBC0178_003560. Alternatively: Nitrate + Hydroquinone <=> Nitrite + Quinone + H2O (R09497, EC 1.7.5.1). Catalysed by nitrate reductase / nitrite oxidoreductase, alpha subunit: BBC0178_003590; nitrate reductase / nitrite oxidoreductase, beta subunit: BBC0178_003580; nitrate reductase gamma subunit: BBC0178_003560.
Step 2: Nitrite => Ammonia. Reaction R00787 or R05712. No gene is listed for this step.
